Lactobacillus rhamnosus strain Lrh19 (Tjmoutinho/Lactobacillus): Retinol metabolism
Organism: Lacticaseibacillus rhamnosus
4 reactions and 3 genes.
The model file names no subsystems; reactions are grouped by the subsystem or pathway that their identifiers have in BiGG, VMH, KEGG or MetaCyc, so a group may be only a fragment of its pathway.

reaction | equation | compartment | EC | gene rule | PMID
rxn01701_c: Palmitoyl-CoA:retinol O-acyltransferase | Palmitoyl-CoA + Retinol <-> CoA + Retinol palmitate | cytosol | 2.3.1.76 | 47715_._146_._peg_._654 | -
rxn06160_c: Acyl-CoA:retinol O-acyltransferase | Retinol + Acyl-CoA <-> CoA + H+ + Retinyl ester | cytosol | 2.3.1.76 | 47715_._146_._peg_._654 | -
rxn01530_c: Retinol:NAD+ oxidoreductase | NAD + Retinol <-> NADH + H+ + Retinal | cytosol | 1.1.1.1, 1.1.1.105 | 47715_._146_._peg_._1630 or 47715_._146_._peg_._181 | -
rxn11892_c: Palmitoyl-CoA:retinol O-acyltransferase | Palmitoyl-CoA + 11-cis-Retinol <-> CoA + 11-cis-Retinyl palmitate | cytosol | 2.3.1.76 | 47715_._146_._peg_._654 | -

Genes: 47715_._146_._peg_._654, 47715_._146_._peg_._1630, 47715_._146_._peg_._181